One subsystem of 548476.3 (emmamglass/ProbioticsAndWomensHealth), a genome-scale metabolic model of Corynebacterium aurimucosum ATCC 700975: 11 reactions and 13 genes.
The model file names no subsystems; reactions are grouped by the subsystem or pathway that their identifiers have in BiGG, VMH, KEGG or MetaCyc, so a group may be only a fragment of its pathway.
Gene identifiers with a prefix, such as car:cauri_1193, appear to be sequence matches in KEGG and can belong to other species.

- D-Ribulose5-phosphate => 3-4-dihydroxy-2-butanone4-phosphate + Formate + H+ in the cytosol. 3,4-Dihydroxy-2-butanone 4-phosphate synthase (EC 4.1.99.12), encoded by car:cauri_1193.
- 4--1-D-Ribitylamino-5-aminouracil + 3-4-dihydroxy-2-butanone4-phosphate => 2 H2O + Phosphate + H+ + 6-7-Dimethyl-8--1-D-ribityllumazine in the cytosol. 5-amino-6-(D-ribitylamino)uracil butanedionetransferase (EC 2.5.1.78), encoded by car:cauri_1194.
- 2 6-7-Dimethyl-8--1-D-ribityllumazine + H+ => 4--1-D-Ribitylamino-5-aminouracil + Riboflavin in the cytosol. 6,7-Dimethyl-8-(1-D-ribityl)lumazine:6,7-dimethyl-8-(1-D-ribityl) (EC 2.5.1.9), encoded by car:cauri_1192.
- Riboflavin + ATP <=> FMN + ADP in the cytosol. ATP:riboflavin 5'-phosphotransferase (EC 2.7.1.26), encoded by car:cauri_1523 or sbr:SY1_23010.
- ATP + FMN => PPi + FAD in the cytosol. ATP:FMN adenylyltransferase (EC 2.7.7.2), encoded by car:cauri_1523 or sbr:SY1_23010.
- H2O + FMN => Phosphate + H+ + Riboflavin in the cytosol. Fmn Hydrolase (EC 3.1.3.-, 3.1.3.102, 3.1.3.2), encoded by erm:EYR00_04730 or rter:IDM49_09095.
- 3 H2O + GTP => 2,5-Diamino-6-(5'-phosphoribosylamino)-4-pyrimidineone + PPi + Formate + 3 H+ in the cytosol. GTP 7,8-8,9-dihydrolase (diphosphate-forming) (EC 3.5.4.25), encoded by car:cauri_1193 or arn:CGK93_10245.
- H2O + H+ + 2,5-Diamino-6-(5'-phosphoribosylamino)-4-pyrimidineone => 5-Amino-6--5-phosphoribosylaminouracil + NH3 in the cytosol. 2,5-Diamino-6-hydroxy-4-(5-phosphoribosylamino)-pyrimidine 2-aminohydrolase (EC 3.5.4.26), encoded by car:cauri_1191.
- 5-Amino-6--5-phosphoribitylaminouracil + NADP <=> NADPH + H+ + 5-Amino-6--5-phosphoribosylaminouracil in the cytosol. 5-Amino-6-(5-Phosphoribitylamino)Uracil:Nadp+ 1'-Oxidoreductase (EC 1.1.1.193), encoded by car:cauri_1191 or sco:SCO6058.
- H2O + 5-Amino-6--5-phosphoribitylaminouracil => Phosphate + 4--1-D-Ribitylamino-5-aminouracil in the cytosol. 5-amino-6-(5-phosphoribitylamino)uracil phosphatase (EC 3.1.3.-, 3.1.3.104), encoded by mcak:MCCS_08180 or acto:C3V41_08570 or actc:CHIBA101_2246 or erm:EYR00_04730 or rter:IDM49_09095.
- O2 + 2 Quinol => 2 Chinone + 2 H2O in the cytosol. Hydroquinone:oxygen oxidoreductase (EC 1.14.18.1), no gene assigned.

Subsystem: Riboflavin metabolism